Thermincola_ferriacetica (FreilichLab/Supplementary_methanogenesis): Anthocyanin biosynthesis
Organism: Thermincola carboxydiphila
6 reactions and 1 gene.
The model file names no subsystems; reactions are grouped by the subsystem or pathway that their identifiers have in BiGG, VMH, KEGG or MetaCyc, so a group may be only a fragment of its pathway.

1. hydroxycinnamoyl CoA anthocyanidin 3 5 diglucoside 5 O glucoside 6 O hydroxycinnamoyltransferase (rxn07673_c0), EC 2.3.1.153
   Delphin + 4-Coumaroyl-CoA <=> Delphinidin 3-O-beta-D-glucoside 5-O-(6-coumaroyl-beta-D-glucoside) + CoA  (cytosol_0)
   Genes: fig_6666666_907786_peg_2277

2. hydroxycinnamoyl CoA anthocyanidin 3 5 diglucoside 5 O glucoside 6 O hydroxycinnamoyltransferase (rxn07734_c0), EC 2.3.1.153
   Delphin + Caffeoyl-CoA <=> CoA + Delphinidin 3-glucoside 5-caffoyl-glucoside  (cytosol_0)
   Genes: fig_6666666_907786_peg_2277

3. hydroxycinnamoyl CoA anthocyanidin 3 5 diglucoside 5 O glucoside 6 O hydroxycinnamoyltransferase (rxn07670_c0), EC 2.3.1.153
   Pelargonin + 4-Coumaroyl-CoA <=> CoA + Pelargonidin 3-O-beta-D-glucoside 5-O-(6-coumaroyl-beta-D-glucoside)  (cytosol_0)
   Genes: fig_6666666_907786_peg_2277

4. hydroxycinnamoyl CoA anthocyanidin 3 5 diglucoside 5 O glucoside 6 O hydroxycinnamoyltransferase (rxn07720_c0), EC 2.3.1.153
   Pelargonin + Caffeoyl-CoA <=> CoA + Pelargonidin 3-glucoside 5-caffeoylglucoside  (cytosol_0)
   Genes: fig_6666666_907786_peg_2277

5. hydroxycinnamoyl CoA anthocyanidin 3 5 diglucoside 5 O glucoside 6 O hydroxycinnamoyltransferase (rxn07672_c0), EC 2.3.1.153
   Cyanin + 4-Coumaroyl-CoA <=> CoA + Cyanidin 3-O-beta-D-glucoside 5-O-(6-coumaroyl-beta-D-glucoside)  (cytosol_0)
   Genes: fig_6666666_907786_peg_2277

6. hydroxycinnamoyl CoA anthocyanidin 3 5 diglucoside 5 O glucoside 6 O hydroxycinnamoyltransferase (rxn07721_c0), EC 2.3.1.153
   Cyanin + Caffeoyl-CoA <=> CoA + Cyanidin 3-glucoside 5-caffeoylglucoside  (cytosol_0)
   Genes: fig_6666666_907786_peg_2277